AGORA2 Enterococcus faecalis TX1337RF: Plant polysaccharide degradation
Organism: Enterococcus faecalis TX1337RF
7 reactions and 3 genes.

1. arabinotriose arabinosidase (ARABASE3e), EC 3.2.1.55
   Arabinotriose + 2 Water -> 3 L-arabinose  (extracellular space)
   Genes: HMPREF1345_RS12435 or HMPREF1345_RS12460

2. a-galactosidase (melibiose) (GALS3), EC 3.2.1.22
   Water + Melibiose -> D-Galactose + D-glucose  (cytosol)
   Genes: HMPREF1345_RS13540

3. a-galactosidase (stachyose) (STYSGH), EC 3.2.1.22
   Water + Stachyose <-> D-Galactose + Raffinose  (cytosol)
   Genes: HMPREF1345_RS13540

4. Raffinose galactohydrolase (RAFGH), EC 3.2.1.22
   Water + Raffinose -> D-Galactose + Sucrose  (cytosol)
   Genes: HMPREF1345_RS13540

5. Beta-2-1 fructan degradation, extracellular (KESTOASEe), EC 3.2.1.65
   2 Water + Kestose (2 fru, 1 glc inulin-type fructo-oligosaccharide) -> 2 D-Fructose + D-glucose  (extracellular space)

6. Beta-2-1 fructan degradation, extracellular (KESTOPTASEe), EC 3.2.1.65
   4 Water + Kestopentaose (4 fru, 1 glc inulin-type fructo-oligosaccharide) -> 4 D-Fructose + D-glucose  (extracellular space)

7. Beta-2-1 fructan degradation, extracellular (KESTOTTRASEe), EC 3.2.1.65
   3 Water + Kestotetraose (3 fru, 1 glc inulin-type fructo-oligosaccharide) -> 3 D-Fructose + D-glucose  (extracellular space)

Genes: HMPREF1345_RS12435, HMPREF1345_RS12460, HMPREF1345_RS13540